Drug metabolism - other enzymes in an organism or community that the file does not name
Subsystem of 1496.17319.PATRIC.KEGGprot.bhi (csbl/cdifficile_diet_interactions), a genome-scale metabolic model of an organism or community that the file does not name. It holds 8 reactions and 14 genes.
The model file names no subsystems; reactions are grouped by the subsystem or pathway that their identifiers have in BiGG, VMH, KEGG or MetaCyc, so a group may be only a fragment of its pathway.
Identifiers like cdf:CD630_24380 are KEGG genes, often of other species, which seem to stand in for this genome's matching genes.

1. 5'-deoxy-5-fluorocytidine aminohydrolase, EC 3.5.4.5
   5'-Deoxy-5-fluorocytidine + H2O + H+ ⇌ Doxifluridine + NH3  (cytosol)
   Genes: cdf:CD630_24380 or cdc:CD196_0730

2. 5,6-dihydro-5-fluorouracil amidohydrolase, EC 3.5.2.2
   5-Fluorodihydrouracil + H2O ⇌ 2-Fluoro-3-ureidopropionic acid + H+  (cytosol)
   Genes: cdf:CD630_31780 or cdf:CD630_20830

3. ATP:5-fluorouridine 5'-phosphotransferase, EC 2.7.1.48
   5-Fluorouridine + ATP ⇌ 5-Fluorouridine monophosphate + ADP + H+  (cytosol)
   Genes: ial:IALB_0134 or cdc:CD196_0498

4. 6-Methylthiopurine 5'-Monophosphate Ribonucleotide:Diphosphate Phospho-D-Ribosyltransferase, EC 2.4.2.8
   6-Methylmercaptopurine + PRPP ⇌ 6-Methylthioinosine-5'-monophosphate + PPi + H+  (cytosol)
   Genes: cdf:CD630_26910 or cdf:CD630_32310

5. 6-Thioinosine 5'-Monophosphate:Diphosphate Phospho-D-Ribosyltransferase, EC 2.4.2.8
   Mercaptopurine + PRPP ⇌ 6-Thioinosine 5'-monophosphate + PPi + H+  (cytosol)
   Genes: cdf:CD630_26910 or cdf:CD630_32310

6. 6-thioinosine 5'-monophosphate:NAD+ oxidoreductase, EC 1.1.1.205
   6-Thioinosine 5'-monophosphate + H2O + NAD ⇌ 6-Thioxanthine 5'-monophosphate + NADH + H+  (cytosol)
   Genes: mru:mru_1208 or mfs:MFS40622_0148 or mka:MK1600 or cdf:CD630_23350 or nir:NSED_00660

7. 6-Thioxanthine 5'-Monophosphate:L-Glutamine Amido-Ligase (Amp-Forming), EC 6.3.5.2
   H2O + ATP + L-Glutamine + 6-Thioxanthine 5'-monophosphate ⇌ 6-Thioguanosine monophosphate + PPi + AMP + L-Glutamate + 3 H+  (cytosol)
   Genes: cdf:CD630_01980

8. 6-Thioguanosine Monophosphate:Diphosphate Phospho-D-Ribosyltransferase, EC 2.4.2.8
   Thioguanine + PRPP ⇌ PPi + H+ + 6-Thioguanosine monophosphate  (cytosol)
   Genes: cdf:CD630_26910 or cdf:CD630_32310

Genes: mru:mru_1208, mfs:MFS40622_0148, mka:MK1600, cdf:CD630_23350, nir:NSED_00660, cdf:CD630_24380, cdc:CD196_0730, cdf:CD630_31780, cdf:CD630_20830, ial:IALB_0134, cdc:CD196_0498, cdf:CD630_01980, cdf:CD630_26910, cdf:CD630_32310